Iron uptake and metabolism in an organism or community that the file does not name
Subsystem of AA3 (Toepfer-Lab/C7-maize-syncom), a genome-scale metabolic model of an organism or community that the file does not name. It holds 5 reactions and 1 gene.
The model file names no subsystems; reactions are grouped by the subsystem or pathway that their identifiers have in BiGG, VMH, KEGG or MetaCyc, so a group may be only a fragment of its pathway.

1. Ferric dicitrate chelation
   2 Citrate + Iron (Fe3+) <-> Fe(III)dicitrate  (cytosol)
   Genes: none (spontaneous)

2. Ferrypioverdine  Pputida specific  Ton dependent transport
   Ferrypyoverdine P putida KT2440 specific [extracellular space] + H+ [periplasm] -> Ferrypyoverdine P putida KT2440 specific [periplasm] + H+ [cytosol]

3. Ferrypyoverdine  dissociation reduction  Pputida specific
   2 Ferrypyoverdine P putida KT2440 specific + Reduced pyrroloquinoline-quinone <-> 2 Fe2+ + 2 H+ + Pyrroloquinoline-quinone + 2 Pyoverdine P putida specific  (periplasm)

4. Pyoverdine export system
   ATP [cytosol] + H2O [cytosol] + Pyoverdine P putida specific [periplasm] -> ADP [cytosol] + H+ [cytosol] + Phosphate [cytosol] + Pyoverdine P putida specific [extracellular space]
   Genes: WP_079238054.1

5. Ferripyoverdine complex formation  P putida KT2440 specific
   Iron (Fe3+) + Pyoverdine P putida specific <-> Ferrypyoverdine P putida KT2440 specific  (extracellular space)
   Genes: none (spontaneous)